One subsystem of AGORA2 Vibrio mimicus CAIM 602, a genome-scale metabolic model of Vibrio mimicus CAIM 602, version 2.01: 4 reactions and 3 genes.

- 7alpha,12alpha-Dihydroxy-3-oxochol-4-enoate ⇌ H2O + 12alpha-Hydroxy-3-oxochola-4,6-dienoate in the cytosol. 7alpha,12alpha-dihydroxy-3-oxochol-4-enoate hydro-lyase, encoded by eno [WP_000036742.1].
- Glycodeoxycholic Acid + H2O → deoxycholic acid + Glycine + H+ in the periplasm. Glycodeoxycholate hydrolysis by bile salt hydrolase (EC 3.5.1.24), periplasmatic, no gene assigned.
- 3alpha,7alpha,12alpha,24-Tetrahydroxy-5beta-cholestanoyl-CoA + NAD+ ⇌ 3alpha,7alpha,12alpha-trihydroxy-24-oxo-5beta-cholestan-26-oyl-CoA(4-) + H+ + NADH in the cytosol. rxn03289, encoded by D908_RS00765 or D908_RS10735.
- H2O + Taurodeoxycholic acid → deoxycholic acid + Taurine in the periplasm. Taurodeoxycholate hydrolysis by bile salt hydrolase (EC 3.5.1.24), periplasmatic, no gene assigned.

Genes: eno, D908_RS00765, D908_RS10735

Subsystem: Bile acid metabolism